Ascorbate and aldarate metabolism in Escherichia coli K-12
Subsystem of Escherichia_coli_K12_SEED_model (yw595/SEED), a genome-scale metabolic model of Escherichia coli K-12. It holds 3 reactions and 3 genes.
The model file names no subsystems; reactions are grouped by the subsystem or pathway that their identifiers have in BiGG, VMH, KEGG or MetaCyc, so a group may be only a fragment of its pathway.

1. D-galactarate hydro-lyase (rxn03887), EC 4.2.1.42
   D-Mucic acid → H2O + 5-Dehydro-4-deoxy-D-glucarate  (cytosol)
   Genes: peg.3073

2. 5-Dehydro-4-deoxy-D-glucarate tartronate-semialdehyde-lyase (rxn01990), EC 4.1.2.20
   5-Dehydro-4-deoxy-D-glucarate → Pyruvate + Tartronate semialdehyde  (cytosol)
   Genes: peg.3071

3. D-Glucarate hydro-lyase (rxn01989), EC 4.2.1.40
   D-Glucarate → H2O + 5-Dehydro-4-deoxy-D-glucarate  (cytosol)
   Genes: peg.2743orpeg.2744